33031.0 (lanl/friendlyNets): Peptidoglycan biosynthesis
Organism: Peptoniphilus lacrimalis
6 reactions and 4 genes.
The model file names no subsystems; reactions are grouped by the subsystem or pathway that their identifiers have in BiGG, VMH, KEGG or MetaCyc, so a group may be only a fragment of its pathway.

- Ala-Ala + UDP-N-acetylmuramoyl-L-alanyl-gamma-D-glutamyl-L-lysine + ATP -> ADP + Phosphate + H+ + UDPMurAc(oyl-L-Ala-D-gamma-Glu-L-Lys-D-Ala-D-Ala) in the cytosol. UDP-N-acetylmuramoyl-L-alanyl-D-glutamyl-L-lysine:alanyl-D-alanine (EC 6.3.2.10), encoded by SUB56492.1.
- Undecaprenylphosphate + UDPMurAc(oyl-L-Ala-D-gamma-Glu-L-Lys-D-Ala-D-Ala) <-> MurAc(oyl-L-Ala-D-gamma-Glu-L-Lys-D-Ala-D-Ala)-diphospho- undecaprenol + UMP in the cytosol. UDPMurAc(oyl-L-Ala-D-gamma-Glu-L-Lys-D-Ala-D-Ala):undecaprenyl-phosphate phospho-N-acetylmuramoyl-pentapeptide-transferase (EC 2.7.8.13), encoded by SUB57454.1.
- UDP-N-acetylmuramoyl-L-alanyl-D-glutamyl-6-carboxy-L-lysyl-D-alanyl- D-alanine + Undecaprenylphosphate <-> UMP + Undecaprenyl-diphospho-N-acetylmuramoyl-L-alanyl-D-glutamyl-meso-2-6-diaminopimeloyl-D-alanyl-D-alanine in the cytosol. UDP-N-acetylmuramoyl-L-alanyl-gamma-D-glutamyl-meso-2,6-diaminopimeloyl-D-alanyl-D-alanine:undecaprenyl-phosphate phospho-N-acetylmuramoyl-pentapeptide-transferase (EC 2.7.8.13), encoded by SUB57454.1.
- UDP-N-acetylglucosamine + Undecaprenyl-diphospho-N-acetylmuramoyl-L-alanyl-D-glutamyl-meso-2-6-diaminopimeloyl-D-alanyl-D-alanine <-> Undecaprenyl-diphospho-N-acetylmuramoyl--N-acetylglucosamine-L-ala-D-glu-meso-2-6-diaminopimeloyl-D-ala-D-ala + UDP in the cytosol. UDP-N-acetyl-D-glucosamine:undecaprenyl-diphospho-N-acetylmuramoyl-L-alanyl-gamma-D-glutamyl-meso-2,6-diaminopimeloyl-D-alanyl-D-alanine 4-beta-N-acetylglucosaminlytransferase (EC 2.4.1.227), encoded by SUB57451.1.
- UDP-N-acetylglucosamine + MurAc(oyl-L-Ala-D-gamma-Glu-L-Lys-D-Ala-D-Ala)-diphospho- undecaprenol <-> Undecaprenyl-diphospho-N-acetylmuramoyl-(N-acetylglucosamine)-L-alanyl-gamma-D-glutamyl-L-lysyl-D-alanyl-D-alanine + UDP in the cytosol. UDP-N-acetyl-D-glucosamine:N-acetyl-alpha-D-muramyl(oyl-L-Ala-gamma-D-Glu-L-Lys-D-Ala-D-Ala)-diphosphoundecaprenol 4-beta-N-acetylglucosaminlytransferase (EC 2.4.1.227), encoded by SUB57451.1.
- H2O + Bactoprenyl diphosphate -> Phosphate + 2 H+ + Undecaprenylphosphate in the cytosol. Undecaprenyl-diphosphate phosphohydrolase (EC 3.6.1.27), encoded by SUB57642.1.